A KEGG organism pathway
Organism: Pontibacillus sp. ALD_SL1 (Prokaryotes > Bacteria > Bacilli > Pontibacillus)
Genes are placed on KEGG's reference pathway by orthology. The organism may not use every step.
Only part of this genome's gene assignments is listed here.

[Reactions]
UDP-N-acetyl-3-(1-carboxyvinyl)-D-glucosamine => UDP-N-acetylmuramate. UDP-N-acetylmuramate + NAD+ <=> UDP-N-acetyl-3-(1-carboxyvinyl)-D-glucosamine + NADH + H+ (R03191, EC 1.3.1.98). Catalysed by UDP-N-acetylmuramate dehydrogenase: murB (IMZ31_06125).
UDPMurNAc(oyl-L-Ala-D-gamma-Glu-L-Lys-D-Ala-D-Ala) + di-trans,poly-cis-Undecaprenyl phosphate => MurAc(oyl-L-Ala-D-gamma-Glu-L-Lys-D-Ala-D-Ala)-diphospho-undecaprenol. UDPMurNAc(oyl-L-Ala-D-gamma-Glu-L-Lys-D-Ala-D-Ala) + di-trans,poly-cis-Undecaprenyl phosphate <=> UMP + MurAc(oyl-L-Ala-D-gamma-Glu-L-Lys-D-Ala-D-Ala)-diphospho-undecaprenol (R05629, EC 2.7.8.13). Catalysed by phospho-N-acetylmuramoyl-pentapeptide-transferase: IMZ31_08050.
UDP-N-acetylmuramoyl-L-alanyl-D-glutamyl-6-carboxy-L-lysyl-D-alanyl-D-alanine + di-trans,poly-cis-Undecaprenyl phosphate => Undecaprenyl-diphospho-N-acetylmuramoyl-L-alanyl-D-glutamyl-meso-2,6-diaminopimeloyl-D-alanyl-D-alanine. UDP-N-acetylmuramoyl-L-alanyl-D-glutamyl-6-carboxy-L-lysyl-D-alanyl-D-alanine + di-trans,poly-cis-Undecaprenyl phosphate <=> UMP + Undecaprenyl-diphospho-N-acetylmuramoyl-L-alanyl-D-glutamyl-meso-2,6-diaminopimeloyl-D-alanyl-D-alanine (R05630, EC 2.7.8.13). Catalysed by phospho-N-acetylmuramoyl-pentapeptide-transferase: IMZ31_08050.
UDP-N-acetyl-3-(1-carboxyvinyl)-D-glucosamine => UDP-N-acetylmuramate. UDP-N-acetylmuramate + NADP+ <=> UDP-N-acetyl-3-(1-carboxyvinyl)-D-glucosamine + NADPH + H+ (R03192, EC 1.3.1.98). Catalysed by UDP-N-acetylmuramate dehydrogenase: murB.
D-Alanine <=> D-Alanyl-D-alanine. ATP + 2 D-Alanine <=> ADP + Orthophosphate + D-Alanyl-D-alanine (R01150, EC 6.3.2.4). Catalysed by D-alanine-D-alanine ligase: ddlA (IMZ31_06930).

[Other genes on the map]
ftsW (IMZ31_07825): peptidoglycan glycosyltransferase [K03588; EC 2.4.99.28]
spoVE (IMZ31_08060): peptidoglycan glycosyltransferase [K03588; EC 2.4.99.28]
IMZ31_09920: PBP1A family penicillin-binding protein [K05366; EC 2.4.99.28, 3.4.16.4]
IMZ31_00055: D-alanyl-D-alanine carboxypeptidase [K07258; EC 3.4.16.4]
IMZ31_08035: stage V sporulation protein D [K08384]

Name of this pathway: Peptidoglycan biosynthesis - Pontibacillus sp. ALD_SL1
KEGG pathway pona00550
Class: Metabolism > Glycan biosynthesis and metabolism
